crotonate fermentation (to acetate and cyclohexane carboxylate) in an organism or community that the file does not name
Subsystem of output_orthofinder_from_ec042 (PaulineGHG/aucomana), a genome-scale metabolic model of an organism or community that the file does not name. It holds 3 reactions and 5 genes.

1. acetyl-CoA acetyltransferase
   2 acetyl-CoA <-> CoA + acetoacetyl-CoA  (cytosol)
   Genes: (EcHS_A4068) or (EcHS_A2365) or (EcHS_A2493)

2. fatty oxidation complex subunit alpha [includes: enoyl-CoA hydratase; delta(3)-cis-delta(2)-trans-enoyl-CoA isomerase; 3-hydroxyacyl-CoA dehydrogenase; 3 hydroxybutyryl-CoA epimerase]
   (S)-3-hydroxybutanoyl-CoA + NAD+ <-> acetoacetyl-CoA + NADH + H+  (cytosol)
   Genes: (EcHS_A2492) or (EcHS_A4069)

3. (S)-3-hydroxybutanoyl-CoA dehydrogenase
   (S)-3-hydroxybutanoyl-CoA <-> H2O + crotonyl-CoA  (cytosol)
   Genes: EcHS_A2492

Genes: EcHS_A4068, EcHS_A2365, EcHS_A2493, EcHS_A2492, EcHS_A4069